One subsystem of SRR9220622.asm1 (Gibbons-Lab/2021_microbiome_course_data), a genome-scale metabolic model of an organism or community that the file does not name: 7 reactions and 5 genes.
The model file names no subsystems; reactions are grouped by the subsystem or pathway that their identifiers have in BiGG, VMH, KEGG or MetaCyc, so a group may be only a fragment of its pathway.

1. Dihydrodipicolinate reductase (NADH) reversible, EC 1.3.1.26
   2,3-Dihydrodipicolinate + H+ + NADH => NAD+ + 2,3,4,5-Tetrahydrodipicolinate  (cytosol)
   Genes: k141_181_147

2. L-2,3,4,5-tetrahydrodipicolinate N2-acetyltransferase, EC 2.3.1.-, 2.3.1.89
   Acetyl-CoA + H2O + 2,3,4,5-Tetrahydrodipicolinate <=> CoA + N-Acetyl-L-2-amino-6-oxopimelate  (cytosol)
   Genes: k141_272_40

3. E N-acetyl-L,L-diaminopimelate aminotransferase, EC 2.6.1.-
   L-Glutamate + N-Acetyl-L-2-amino-6-oxopimelate <=> 2-Oxoglutarate + N6-Acetyl-LL-2,6-diaminoheptanedioate  (cytosol)
   Genes: k141_460_23

4. AACT
   Acetyl-CoA + 2-Oxoglutarate + H2O + 2 H+ <=> CoA + 2 Hydroxybutane 1 2 4 tricarboxylate C7H7O7  (cytosol)
   Genes: k141_181_193

5. HCITI
   2 Hydroxybutane 1 2 4 tricarboxylate C7H7O7 <=> Homoisocitrate C7H7O7  (cytosol)

6. HICITD
   Homoisocitrate C7H7O7 + NAD+ <=> 2 Oxoadipate + CO2 + 3 H+ + NADH  (cytosol)
   Genes: k141_181_193

7. N-acetyl-L,L-diaminopimelate deacetylase, EC 3.5.1.47
   H2O + N6-Acetyl-LL-2,6-diaminoheptanedioate <=> LL-2,6-Diaminoheptanedioate + Acetate  (cytosol)
   Genes: k141_48_92

Genes: k141_181_193, k141_460_23, k141_48_92, k141_181_147, k141_272_40

Subsystem: Lysine biosynthesis